One subsystem of 28118.6 (emmamglass/Bacterial_Pathogens_GENRE_Database), a genome-scale metabolic model of Odoribacter splanchnicus: 6 reactions and 15 genes.
The model file names no subsystems; reactions are grouped by the subsystem or pathway that their identifiers have in BiGG, VMH, KEGG or MetaCyc, so a group may be only a fragment of its pathway.
Gene identifiers with a prefix, such as mew:MSWAN_2151, appear to be sequence matches in KEGG and can belong to other species.

1. Hydroxylamine Reductase (Nadh), EC 1.7.1.10, 1.7.99.1
   Hydroxylamine + NADH + 2 H+ → H2O + NAD + NH3  (cytosol)
   Genes: mew:MSWAN_2151 or osp:Odosp_1091

2. ethylnitronate:oxygen 2-oxidoreductase (nitrite-forming), EC 1.13.12.16
   Ethylnitronate + O2 + H+ + FMNH2 ⇌ Nitrite + H2O + FMN + Acetaldehyde  (cytosol)
   Genes: buy:D8S85_04995

3. ammonium-hydroxide:NADP+ oxidoreductase, EC 1.7.1.4
   3 NADH + 4 H+ + Nitrite → NH4OH + H2O + 3 NAD  (cytosol)
   Genes: bts:Btus_1162 or dal:Dalk_2354

4. ATP:carbamate phosphotransferase, EC 2.7.2.2
   Carbamate + ATP ⇌ Carbamoylphosphate + ADP  (cytosol)
   Genes: osp:Odosp_1845 or osp:Odosp_0124 or osp:Odosp_2744 or ctc:CTC_01706 or osp:Odosp_2745 or osp:Odosp_0945 or haxi:HAALTHF_04080n

5. reduced ferredoxin:dinitrogen oxidoreductase (ATP-hydrolysing), EC 1.18.6.1
   N2 + 16 H2O + 16 ATP + 8 Reducedferredoxin ⇌ 16 ADP + 16 Phosphate + 2 NH3 + 6 H+ + 8 Oxidizedferredoxin + H2  (cytosol)
   Genes: mdv:C5Q96_04625 or geo:Geob_2455

6. Nitrous-Oxide:Ferricytochrome-C Oxidoreductase, EC 1.7.2.5
   2 NO + AH2 ⇌ Nitrous oxide + H2O + A  (cytosol)
   Genes: dgi:Desgi_0661

Subsystem: Nitrogen metabolism